One subsystem of The Consensus Genome-Scale Metabolic Model of Yeast (laksherthanlife/model-frederick), a genome-scale metabolic model of Saccharomyces cerevisiae S288C: 9 reactions and 16 genes.

1. GPI-anchor assembly, step 2, EC 3.5.1.89
   6-(N-acetyl-alpha-D-glucosaminyl)-1-phosphatidyl-1D-myo-inositol + H2O ⇌ 6-(alpha-D-glucosaminyl)-1-phosphatidyl-1D-myo-inositol + acetate + H+  (endoplasmic reticulum)
   Genes: GPI12
   Evidence: PMID 10085243
   KEGG R05917; MetaNetX MNXR95257
   Note: alternative MetaNetX ID MNXR95258 (PR #220) | KEGG ID curated (PR #220)

2. acylation of GPI inositol at 2 position, GPI-anchor assembly, step 3, EC 2.3.-.-
   6-(alpha-D-glucosaminyl)-1-phosphatidyl-1D-myo-inositol + palmitoyl-CoA ⇌ 6-(alpha-D-glucosaminyl)-O-acyl-1-phosphatidyl-1D-myo-inositol + CoA  (endoplasmic reticulum)
   Genes: GWT1
   Evidence: PMID 12714589

3. GPI-anchor assembly, step 5, EC 2.4.1.-
   6-(alpha-D-glucosaminyl)-O-acyl-1-phosphatidyl-1D-myo-inositol + dolichyl D-mannosyl phosphate ⇌ 6-O-[alpha-D-mannosyl-(1->4)-alpha-D-glucosaminyl]-O-acyl-1-phosphatidyl-1D-myo-inositol + dolichyl phosphate  (endoplasmic reticulum)
   Genes: PBN1 and GPI14
   Evidence: PMID 11102867

4. GPI-anchor assembly, step 6, EC 2.-.-.-
   6-O-[alpha-D-mannosyl-(1->4)-alpha-D-glucosaminyl]-O-acyl-1-phosphatidyl-1D-myo-inositol + phosphatidylethanolamine backbone ⇌ 6-O-{2-O-[(2-aminoethyl)phosphoryl]-alpha-D-mannosyl-(1->4)-alpha-D-glucosaminyl}-O-acyl-1-phosphatidyl-1D-myo-inositol  (endoplasmic reticulum)
   Genes: MCD4
   Evidence: PMID 11102867

5. GPI-anchor assembly, step 7, EC 2.4.1.-
   6-O-{2-O-[(2-aminoethyl)phosphoryl]-alpha-D-mannosyl-(1->4)-alpha-D-glucosaminyl}-O-acyl-1-phosphatidyl-1D-myo-inositol + dolichyl D-mannosyl phosphate ⇌ 6-O-{alpha-D-mannosyl-(1->6)-2-O-[(2-aminoethyl)phosphoryl]-alpha-D-mannosyl-(1->4)-alpha-D-glucosaminyl}-O-acyl-1-phosphatidyl-1D-myo-inositol + dolichyl phosphate  (endoplasmic reticulum)
   Genes: GPI18
   Evidence: PMID 15623507

6. GPI-anchor assembly, step 8, EC 2.4.1.-
   6-O-{alpha-D-mannosyl-(1->6)-2-O-[(2-aminoethyl)phosphoryl]-alpha-D-mannosyl-(1->4)-alpha-D-glucosaminyl}-O-acyl-1-phosphatidyl-1D-myo-inositol + dolichyl D-mannosyl phosphate ⇌ 6-O-{alpha-D-mannosyl-(1->2)-alpha-D-mannosyl-(1->6)-2-O-[(2-aminoethyl)phosphoryl]-alpha-D-mannosyl-(1->4)-alpha-D-glucosaminyl}-O-acyl-1-phosphatidyl-1D-myo-inositol  (endoplasmic reticulum)
   Genes: GPI10
   Evidence: PMID 11102867

7. GPI-anchor assembly, step 9, EC 2.-.-.-
   6-O-{alpha-D-mannosyl-(1->2)-alpha-D-mannosyl-(1->6)-2-O-[(2-aminoethyl)phosphoryl]-alpha-D-mannosyl-(1->4)-alpha-D-glucosaminyl}-O-acyl-1-phosphatidyl-1D-myo-inositol + phosphatidylethanolamine backbone ⇌ 6-[6-(2-aminoethylphosphoryl)-alpha-mannosyl-(1->6)-2-(2-aminoethylphosphoryl)-alpha-mannosyl-(1->6)-alpha-2-(2-aminoethylphosphoryl)mannosyl-(1->4)-alpha-glucosaminyl]-O-acyl-1-phosphatidyl-1D-myo-inositol + diglyceride backbone  (endoplasmic reticulum)
   Genes: GPI11 or GPI13
   Evidence: PMID 10793139

8. GPI mannosyltransferase 4 (EC 2.4.1.-) (GPI mannosyltransferase IV) (GPI-MT-IV)
   dolichyl D-mannosyl phosphate + G00149 ⇌ dolichyl phosphate + G00140  (endoplasmic reticulum)
   Genes: SMP3
   KEGG R07129; MetaNetX MNXR110833
   Note: added after new annotation (PR #142)

9. Phosphatidylinositol N-acetylglucosaminyltransferase subunit GPI19 (GPI-GlcNAc transferase complex subunit GPI19) (GPI-GnT subunit GPI19) (EC 2.4.1.198)
   UDP-N-acetyl-alpha-D-glucosamine + 1-phosphatidyl-1D-myo-inositol ⇌ H+ + UDP + G00143  (endoplasmic reticulum)
   Genes: GPI19 and GPI1 and GPI15 and GPI2 and SPT14 and ERI1
   KEGG R05916; MetaNetX MNXR109940
   Note: added after new annotation (PR #142)

Subsystem: Glycosylphosphatidylinositol (gpi)-anchor biosynthesis